Alanine, aspartate and glutamate metabolism - Stenotrophomonas sp. 169
KEGG pathway steq00250
Organism: Stenotrophomonas sp. 169 (Prokaryotes > Bacteria > other Gammaproteobacteria > Stenotrophomonas)
Genes are placed on KEGG's reference pathway by orthology. The organism may not use every step.
Only part of this genome's gene assignments is listed here.
Class: Metabolism > Amino acid metabolism

Reactions
  Succinate semialdehyde => Succinate. Succinate semialdehyde + NAD+ + H2O <=> Succinate + NADH + H+ (R00713, EC 1.2.1.16). Catalysed by succinate-semialdehyde dehydrogenase / glutarate-semialdehyde dehydrogenase: ICJ04_12190.
  Succinate semialdehyde => Succinate. Succinate semialdehyde + NADP+ + H2O <=> Succinate + NADPH + H+ (R00714, EC 1.2.1.16, 1.2.1.79). Catalysed by succinate-semialdehyde dehydrogenase / glutarate-semialdehyde dehydrogenase: ICJ04_12190.
  L-Glutamate <=> Ammonia + 2-Oxoglutarate. L-Glutamate + NAD+ + H2O <=> 2-Oxoglutarate + Ammonia + NADH + H+ (R00243, EC 1.4.1.2). Catalysed by glutamate dehydrogenase: ICJ04_07595.
  L-Glutamate <=> Ammonia + 2-Oxoglutarate. L-Glutamate + NADP+ + H2O <=> 2-Oxoglutarate + Ammonia + NADPH + H+ (R00248, EC 1.4.1.13). Catalysed by glutamate synthase (NADPH) large chain: gltB (ICJ04_00400); glutamate synthase (NADPH) small chain: ICJ04_00395.
  L-Glutamine + 2-Oxoglutarate => L-Glutamate. 2 L-Glutamate + NADP+ <=> L-Glutamine + 2-Oxoglutarate + NADPH + H+ (R00114, EC 1.4.1.13). Catalysed by glutamate synthase (NADPH) large chain: gltB; glutamate synthase (NADPH) small chain: ICJ04_00395.
  L-Glutamate => L-Glutamine. ATP + L-Glutamate + Ammonia <=> ADP + Orthophosphate + L-Glutamine (R00253, EC 6.3.1.2). Catalysed by glutamine synthetase: glnA (ICJ04_00600), ICJ04_12230.
  L-Glutamine => Ammonia + L-Glutamate. L-Glutamine + H2O <=> L-Glutamate + Ammonia (R00256, EC 6.3.5.5). Catalysed by carbamoyl-phosphate synthase large subunit: carB (ICJ04_10235); carbamoyl-phosphate synthase small subunit: carA (ICJ04_10245).
  L-Glutamine => Carbamoyl phosphate. 2 ATP + L-Glutamine + HCO3- + H2O <=> 2 ADP + Orthophosphate + L-Glutamate + Carbamoyl phosphate (R00575, EC 6.3.5.5). Catalysed by carbamoyl-phosphate synthase large subunit: carB; carbamoyl-phosphate synthase small subunit: carA.
  2-Oxoglutaramate => 2-Oxoglutarate. 2-Oxoglutaramate + H2O <=> 2-Oxoglutarate + Ammonia (R00269, EC 3.5.1.3). Catalysed by omega-amidase: ICJ04_07195.
  L-Glutamine => D-Glucosamine 6-phosphate. L-Glutamine + D-Fructose 6-phosphate <=> L-Glutamate + D-Glucosamine 6-phosphate (R00768, EC 2.6.1.16). Catalysed by glutamine---fructose-6-phosphate transaminase (isomerizing): ICJ04_03525, glmS (ICJ04_15400).
  L-Glutamine => 5-Phosphoribosylamine. 5-Phosphoribosylamine + Diphosphate + L-Glutamate <=> L-Glutamine + 5-Phospho-alpha-D-ribose 1-diphosphate + H2O (R01072, EC 2.4.2.14). Catalysed by amidophosphoribosyltransferase: purF (ICJ04_14585).
  (S)-1-Pyrroline-5-carboxylate <=> L-Glutamate. (S)-1-Pyrroline-5-carboxylate + NAD+ + 2 H2O <=> L-Glutamate + NADH + H+ (R00707, EC 1.2.1.88). Catalysed by RHH-type transcriptional regulator, proline utilization regulon repressor / proline dehydrogenase / delta 1-pyrroline-5-carboxylate dehydrogenase: putA (ICJ04_01690).
  (S)-1-Pyrroline-5-carboxylate <=> L-Glutamate. (S)-1-Pyrroline-5-carboxylate + NADP+ + 2 H2O <=> L-Glutamate + NADPH + H+ (R00708, EC 1.2.1.88). Catalysed by RHH-type transcriptional regulator, proline utilization regulon repressor / proline dehydrogenase / delta 1-pyrroline-5-carboxylate dehydrogenase: putA.
  L-Alanine <=> Pyruvate. L-Alanine + 2-Oxoglutarate <=> Pyruvate + L-Glutamate (R00258, EC 2.6.1.2). Catalysed by alanine-synthesizing transaminase: ICJ04_03700.
  2-Oxosuccinamate => Oxaloacetate. 2-Oxosuccinamate + H2O <=> Oxaloacetate + Ammonia (R00348, EC 3.5.1.3). Catalysed by omega-amidase: ICJ04_07195.
  L-Asparagine => L-Aspartate. L-Asparagine + H2O <=> L-Aspartate + Ammonia (R00485, EC 3.5.1.1). Catalysed by L-asparaginase: ICJ04_15030; L-asparaginase / beta-aspartyl-peptidase: ICJ04_14940.
  L-Aspartate <=> L-Asparagine. ATP + L-Aspartate + L-Glutamine + H2O <=> AMP + Diphosphate + L-Asparagine + L-Glutamate (R00578, EC 6.3.5.4). Catalysed by asparagine synthase (glutamine-hydrolysing): asnB (ICJ04_07440), asnB (ICJ04_12510).
  L-Aspartate => N6-(1,2-Dicarboxyethyl)-AMP. GTP + IMP + L-Aspartate <=> GDP + Orthophosphate + N6-(1,2-Dicarboxyethyl)-AMP (R01135, EC 6.3.4.4). Catalysed by adenylosuccinate synthase: ICJ04_12925.
  N6-(1,2-Dicarboxyethyl)-AMP => Fumarate. N6-(1,2-Dicarboxyethyl)-AMP <=> Fumarate + AMP (R01083, EC 4.3.2.2). Catalysed by adenylosuccinate lyase: purB (ICJ04_07485).
  L-Aspartate => N-Carbamoyl-L-aspartate. Carbamoyl phosphate + L-Aspartate <=> Orthophosphate + N-Carbamoyl-L-aspartate (R01397, EC 2.1.3.2). Catalysed by aspartate carbamoyltransferase catalytic subunit: ICJ04_04600.
  L-Aspartate => N-(L-Arginino)succinate. ATP + L-Citrulline + L-Aspartate <=> AMP + Diphosphate + N-(L-Arginino)succinate (R01954, EC 6.3.4.5). Catalysed by argininosuccinate synthase: ICJ04_06490.
  N-(L-Arginino)succinate => Fumarate. N-(L-Arginino)succinate <=> Fumarate + L-Arginine (R01086, EC 4.3.2.1). Catalysed by argininosuccinate lyase: argH (ICJ04_06515).
